One subsystem of esiliculosus (AuReMe/aureme_docker), a genome-scale metabolic model of an organism or community that the file does not name: 3 reactions and 2 genes.
The model file names no subsystems; reactions are grouped by the subsystem or pathway that their identifiers have in BiGG, VMH, KEGG or MetaCyc, so a group may be only a fragment of its pathway.

1. (S)-3-hydroxypalmitoyl-CoA oxidoreductase
   NAD+ + (S)-3-hydroxyhexadecanoyl-CoA <=> NADH + H+ + 3-oxo-palmitoyl-CoA  (cytosol)
   Genes: Ec-14_006530

2. lauroyl-CoA acetyl-CoA acyltransferase
   acetyl-CoA + lauroyl-CoA <=> 3-oxo-myristoyl-CoA + coenzyme-A-group  (cytosol)
   Genes: Ec-26_003940

3. RXN-12507
   (S)-3-hydroxytetradecanoyl-CoA + NAD+ <=> NADH + H+ + 3-oxo-myristoyl-CoA  (cytosol)
   Genes: Ec-14_006530

Subsystem: (8E,10E)-dodeca-8,10-dienol biosynthesis